AGORA2 Bacillus cereus 172560W: Glycerophospholipid metabolism (part 1 of 2)
Organism: Bacillus cereus 172560W
199 reactions and 87 genes.

1. anteisoheptadecanoyl-UDP-glucosyltransferase (monoglucosyl) (AIHDUDPMG)
   1,2-Dianteisoheptadecanoyl-sn-glycerol + UDPglucose <=> H+ + Monoglucosyl-1,2 dianteisoheptadecanoylglycerol + UDP  (cytosol)
   Genes: BCERE0005_RS02280
   MetaNetX MNXR80529

2. anteisoheptadecanoyl-UDP-glucosyltransferase (diglucosyl) (AIHDUPDG)
   Monoglucosyl-1,2 dianteisoheptadecanoylglycerol + UDPglucose <=> Diglucosyl-1,2 dianteisoheptadecanoylglycerol + H+ + UDP  (cytosol)
   Genes: BCERE0005_RS02280
   MetaNetX MNXR80520

3. 14-methyl-hexa-decanoyl-ACP[acyl-carrier-protein] transferase (AIHPDCOATA), EC 2.3.1.180
   14-methyl-hexa-decanoyl-ACP + CoA <=> acyl carrier protein + fa12coa,Anteiso-C17:0 CoA Anteisoheptadecanoyl-CoA  (cytosol)
   Genes: BCERE0005_RS27250 or WP_000515910.1 or BCERE0005_RS17750 or BCERE0005_RS27225
   MetaNetX MNXR53361

4. 2-methylbutanoyl-CoA[acyl-carrier-protein] transferase (2MBCOATA), EC 2.3.1.180
   2-methylbutanoyl-CoA(4-) + acyl carrier protein <=> 2-methylbutanoyl-ACP,2-methylbutyryl-ACP + CoA  (cytosol)
   Genes: BCERE0005_RS27250 or WP_000515910.1 or BCERE0005_RS17750 or BCERE0005_RS27225
   MetaNetX MNXR53357

5. 12-methyl-tetra-decanoyl-ACP[acyl-carrier-protein] transferase (AIPDCOATA), EC 2.3.1.180
   12-methyl-tetra-decanoyl-ACP + CoA <=> acyl carrier protein + fa4coa,Anteiso-C15:0 CoA Anteisopentadecanoyl-CoA  (cytosol)
   Genes: BCERE0005_RS27225 or WP_000515910.1 or BCERE0005_RS27250 or BCERE0005_RS17750
   MetaNetX MNXR53360

6. 2-methylpropionyl-CoA[acyl-carrier-protein] transferase (IBCOATA), EC 2.3.1.180
   acyl carrier protein + isobutyryl-CoA(4-) <=> 2-methylpropionyl-ACP,isobutyryl-ACP + CoA  (cytosol)
   Genes: BCERE0005_RS27225 or BCERE0005_RS27250 or WP_000515910.1 or BCERE0005_RS17750
   MetaNetX MNXR53359

7. 14-methyl-pentadecanoyl-ACP[acyl-carrier-protein] transferase (IHDCOATA), EC 2.3.1.180
   14-methyl-pentadecanoyl-ACP + CoA <=> acyl carrier protein + fa6coa,Iso-C16:0 CoA Isohexadecanoyl-CoA  (cytosol)
   Genes: BCERE0005_RS17750 or WP_000515910.1 or BCERE0005_RS27250 or BCERE0005_RS27225
   MetaNetX MNXR53365

8. 15-methyl-hexa-decanoyl-ACP[acyl-carrier-protein] transferase (IHPDCOATA), EC 2.3.1.180
   15-methyl-hexa-decanoyl-ACP + CoA <=> acyl carrier protein + fa11coa, Iso-C17:0 CoA Isoheptadecanoyl-CoA  (cytosol)
   Genes: WP_000515910.1 or BCERE0005_RS17750 or BCERE0005_RS27250 or BCERE0005_RS27225
   MetaNetX MNXR53363

9. 13-methyl-tetra-decanoyl-ACP[acyl-carrier-protein] transferase (IPDCOATA), EC 2.3.1.180
   13-methyl-tetra-decanoyl-ACP + CoA <=> acyl carrier protein + fa3coa,Iso-C15:0 CoA Isopentadecanoyl-CoA  (cytosol)
   Genes: BCERE0005_RS27225 or BCERE0005_RS17750 or WP_000515910.1 or BCERE0005_RS27250
   MetaNetX MNXR53362

10. 12-methyl-tridecanoyl-ACP[acyl-carrier-protein] transferase (ITDCOATA), EC 2.3.1.180
   12-methyl-tridecanoyl-ACP + CoA <=> acyl carrier protein + fa1coa,Iso-C14:0 CoA Isotetradecanoyl-CoA  (cytosol)
   Genes: WP_000515910.1 or BCERE0005_RS27250 or BCERE0005_RS17750 or BCERE0005_RS27225
   MetaNetX MNXR53364

11. 3-methylbutanoyl-CoA[acyl-carrier-protein] transferase (IVCOATA), EC 2.3.1.180
   acyl carrier protein + Isovaleryl-CoA <=> 3-methylbutanoyl-ACP,isovaleryl-ACP + CoA  (cytosol)
   Genes: WP_000515910.1 or BCERE0005_RS17750 or BCERE0005_RS27250 or BCERE0005_RS27225
   MetaNetX MNXR53358

12. hexadecanoyl-ACP[acyl-carrier-protein] transferase (PMTCOATA), EC 2.3.1.180
   CoA + Palmitoyl-ACP (n-C16:0ACP) <=> acyl carrier protein + Palmitoyl-CoA (n-C16:0CoA)  (cytosol)
   Genes: BCERE0005_RS27225 or BCERE0005_RS27250 or WP_000515910.1 or BCERE0005_RS17750
   MetaNetX MNXR78083

13. stearyl-ACP[acyl-carrier-protein] transferase (STCOATA), EC 2.3.1.180
   CoA + Octadecanoyl-ACP (n-C18:0ACP) <=> acyl carrier protein + Stearoyl-CoA (n-C18:0CoA)  (cytosol)
   Genes: BCERE0005_RS27225 or BCERE0005_RS17750 or WP_000515910.1 or BCERE0005_RS27250
   MetaNetX MNXR53368

14. tetradecanoyl-ACP[acyl-carrier-protein] transferase (TDCOATA), EC 2.3.1.180
   CoA + Myristoyl-ACP (n-C14:0ACP) <=> acyl carrier protein + Tetradecanoyl-CoA (n-C14:0CoA)  (cytosol)
   Genes: BCERE0005_RS27250 or WP_000515910.1 or BCERE0005_RS17750 or BCERE0005_RS27225
   MetaNetX MNXR53366

15. myristoyl-1-acylglycerol-3-phosphate O-acyltransferase (ACOAAGPAT140), EC 2.3.1.51
   1-tetradecanoyl-sn-glycerol 3-phosphate + Tetradecanoyl-CoA (n-C14:0CoA) => CoA + 1,2-ditetradecanoyl-sn-glycerol 3-phosphate  (cytosol)
   Genes: BCERE0005_RS10185 or WP_000616577.1 or BCERE0005_RS01015 or WP_000277780.1
   MetaNetX MNXR94333

16. CDP-diacylglycerol synthetase (n-C14:0) (DASYN140), EC 2.7.7.41
   CTP + H+ + 1,2-ditetradecanoyl-sn-glycerol 3-phosphate => CDP-1,2-ditetradecanoylglycerol + Diphosphate  (cytosol)
   Genes: WP_000813592.1 or BCERE0005_RS17900
   MetaNetX MNXR82152

17. Phosphatidylglycerol synthase (n-C14:0) (PGSA140), EC 2.7.8.5
   CDP-1,2-ditetradecanoylglycerol + Glycerol 3-phosphate => CMP + H+ + Phosphatidylglycerophosphate (ditetradecanoyl, n-C14:0)  (cytosol)
   Genes: BCERE0005_RS18095 or WP_001052970.1
   MetaNetX MNXR69693

18. phosphatidylglycerol phosphate phosphatase (n-C14:0) (PGPP140), EC 3.1.3.27
   H2O + Phosphatidylglycerophosphate (ditetradecanoyl, n-C14:0) => Phosphatidylglycerol (ditetradecanoyl, n-C14:0) + phosphate  (cytosol)
   Genes: WP_000665094.1 or (BCERE0005_RS22515 or BCERE0005_RS06120 or BCERE0005_RS10510)
   MetaNetX MNXR94243

19. myristoyl-cardiolipin synthase (CLPNS140), EC 2.7.8.-
   2 Phosphatidylglycerol (ditetradecanoyl, n-C14:0) <=> cardiolipin (tetratetradecanoyl, n-C14:0) + Glycerol  (cytosol)
   Genes: BCERE0005_RS08380 or BCERE0005_RS09610 or BCERE0005_RS05680 or BCERE0005_RS02930 or BCERE0005_RS25165
   MetaNetX MNXR94338

20. palmitoyl-cardiolipin synthase (CLPNS160), EC 2.7.8.-
   2 Phosphatidylglycerol (dihexadecanoyl, n-C16:0) <=> cardiolipin (tetrahexadecanoyl, n-C16:0) + Glycerol  (cytosol)
   Genes: BCERE0005_RS05680 or BCERE0005_RS09610 or BCERE0005_RS08380 or BCERE0005_RS25165 or BCERE0005_RS02930
   MetaNetX MNXR80553

21. stearoyl-cardiolipin synthase (CLPNS180), EC 2.7.8.-
   2 Phosphatidylglycerol (dioctadecanoyl, n-C18:0) <=> cardiolipin (tetraoctadecanoyl, n-C18:0) + Glycerol  (cytosol)
   Genes: BCERE0005_RS08380 or BCERE0005_RS05680 or BCERE0005_RS09610 or BCERE0005_RS25165 or BCERE0005_RS02930
   MetaNetX MNXR80555

22. anteisopentadecanoyl-cardiolipin synthase (CLPNSAI15), EC 2.7.8.-
   2 Phosphatidylglycerol (12-methyl-tetradecanoyl, anteiso-C15) <=> cardiolipin (12-methyl-tetradecanoyl, anteiso-C15) + Glycerol  (cytosol)
   Genes: BCERE0005_RS09610 or BCERE0005_RS05680 or BCERE0005_RS08380 or BCERE0005_RS02930 or BCERE0005_RS25165
   MetaNetX MNXR80560

23. anteisoheptadecanoyl-cardiolipin synthase (CLPNSAI17), EC 2.7.8.-
   2 Phosphatidylglycerol (14-methyl-hexadecanoyl, anteiso-C17) <=> cardiolipin (14-methyl-hexadecanoyl, anteiso-C17) + Glycerol  (cytosol)
   Genes: BCERE0005_RS02930 or BCERE0005_RS25165 or BCERE0005_RS08380 or BCERE0005_RS09610 or BCERE0005_RS05680
   MetaNetX MNXR80557

24. isotetradecanoyl-cardiolipin synthase (CLPNSI14), EC 2.7.8.-
   2 Phosphatidylglycerol (12-methyltridecanoyl, iso-C14) <=> cardiolipin (12-methyl-tridecanoyl, iso-C14) + Glycerol  (cytosol)
   Genes: BCERE0005_RS02930 or BCERE0005_RS25165 or BCERE0005_RS08380 or BCERE0005_RS09610 or BCERE0005_RS05680
   MetaNetX MNXR80558

25. isopentadecanoyl-cardiolipin synthase (CLPNSI15), EC 2.7.8.-
   2 Phosphatidylglycerol (13-methyltetradecanoyl, iso-C15) <=> cardiolipin (13-methyl-tetradecanoyl, iso-C15) + Glycerol  (cytosol)
   Genes: BCERE0005_RS25165 or BCERE0005_RS02930 or BCERE0005_RS05680 or BCERE0005_RS09610 or BCERE0005_RS08380
   MetaNetX MNXR80559

26. isohexadecanoyl-cardiolipin synthase (CLPNSI16), EC 2.7.8.-
   2 Phosphatidylglycerol (14-methylpentadecanoyl, iso-C16) <=> cardiolipin (14-methyl-pentadecanoyl, iso-C16) + Glycerol  (cytosol)
   Genes: BCERE0005_RS09610 or BCERE0005_RS05680 or BCERE0005_RS08380 or BCERE0005_RS02930 or BCERE0005_RS25165
   MetaNetX MNXR80561

27. isoheptadecanoyl-cardiolipin synthase (CLPNSI17), EC 2.7.8.-
   2 Phosphatidylglycerol (15-methyl-hexadecanoyl, iso-C17) <=> cardiolipin (15-methyl-hexadecanoyl, iso-C17) + Glycerol  (cytosol)
   Genes: BCERE0005_RS25165 or BCERE0005_RS02930 or BCERE0005_RS05680 or BCERE0005_RS09610 or BCERE0005_RS08380
   MetaNetX MNXR80556

28. Glycerol Kinase (GLYK), EC 2.7.1.30
   ATP + Glycerol => ADP + Glycerol 3-phosphate + H+  (cytosol)
   Genes: BCERE0005_RS04990 or WP_000760008.1
   Rhea 21647; KEGG R00847; MetaNetX MNXR100348

29. glycerol-3-phosphate acyltransferase (C12:0) (G3PAT120), EC 2.3.1.15
   Dodecanoyl-ACP (n-C12:0ACP) + Glycerol 3-phosphate => 1-acyl-sn-glycerol 3-phosphate(2-) + acyl carrier protein  (cytosol)
   Genes: (WP_000610871.1 or WP_000258974.1) or (BCERE0005_RS16580 and BCERE0005_RS17745)
   MetaNetX MNXR55513

30. 1-tetradecanoyl-sn-glycerol 3-phosphate O-acyltransferase (n-C12:0) (AGPAT120), EC 2.3.1.51
   1-acyl-sn-glycerol 3-phosphate(2-) + Dodecanoyl-ACP (n-C12:0ACP) => acyl carrier protein + 1,2-didodecanoyl-sn-glycerol 3-phosphate  (cytosol)
   Genes: BCERE0005_RS10185 or WP_000616577.1 or BCERE0005_RS01015 or WP_000277780.1
   MetaNetX MNXR68311

31. CDP-diacylglycerol synthetase (n-C12:0) (DASYN120), EC 2.7.7.41
   CTP + H+ + 1,2-didodecanoyl-sn-glycerol 3-phosphate => CDP-1,2-didodecanoylglycerol + Diphosphate  (cytosol)
   Genes: BCERE0005_RS17900 or WP_000813592.1
   MetaNetX MNXR68647

32. Phosphatidylglycerol synthase (n-C12:0) (PGSA120), EC 2.7.8.5
   CDP-1,2-didodecanoylglycerol + Glycerol 3-phosphate => CMP + H+ + Phosphatidylglycerophosphate (didodecanoyl, n-C12:0)  (cytosol)
   Genes: WP_001052970.1 or BCERE0005_RS18095
   MetaNetX MNXR69692

33. phosphatidylglycerol phosphate phosphatase (n-C14:0) (PGPP120), EC 3.1.3.27
   H2O + Phosphatidylglycerophosphate (didodecanoyl, n-C12:0) => Phosphatidylglycerol (didodecanoyl, n-C12:0) + phosphate  (cytosol)
   Genes: WP_000665094.1 or (BCERE0005_RS10510 or BCERE0005_RS06120 or BCERE0005_RS22515)
   MetaNetX MNXR69680

34. Phosphatidylserine syntase (n-C12:0) (PSSA120), EC 2.7.8.8
   CDP-1,2-didodecanoylglycerol + L-serine => CMP + H+ + phosphatidylserine (didodecanoyl, n-C12:0)  (cytosol)
   Genes: WP_033685785.1 or BCERE0005_RS06765 or WP_000285417.1 or WP_000483080.1 or BCERE0005_RS16010 or BCERE0005_RS04635
   MetaNetX MNXR69812

35. Phosphatidylserine decarboxylase (n-C12:0) (PSD120), EC 4.1.1.65
   H+ + phosphatidylserine (didodecanoyl, n-C12:0) => CO2 + phosphatidylethanolamine (didodecanoyl, n-C12:0)  (cytosol)
   Genes: BCERE0005_RS20180
   MetaNetX MNXR84034

36. Lysophospholipase L1 (2-acylglycerophosphotidate, n-C12:0) (LPLIPAL1A120), EC 3.1.1.5
   1-acyl-sn-glycerol 3-phosphate(2-) + H2O => laurate + Glycerol 3-phosphate + H+  (cytosol)
   Genes: BCERE0005_RS22505 or BCERE0005_RS08595
   MetaNetX MNXR3269

37. glycerol-3-phosphate acyltransferase (C14:0) (G3PAT140), EC 2.3.1.15
   Glycerol 3-phosphate + Myristoyl-ACP (n-C14:0ACP) => 1-tetradecanoyl-sn-glycerol 3-phosphate + acyl carrier protein  (cytosol)
   Genes: (WP_000258974.1 or WP_000610871.1) or (BCERE0005_RS17745 and BCERE0005_RS16580)
   MetaNetX MNXR69065

38. 1-tetradecanoyl-sn-glycerol 3-phosphate O-acyltransferase (n-C14:0) (AGPAT140), EC 2.3.1.51
   1-tetradecanoyl-sn-glycerol 3-phosphate + Myristoyl-ACP (n-C14:0ACP) => acyl carrier protein + 1,2-ditetradecanoyl-sn-glycerol 3-phosphate  (cytosol)
   Genes: BCERE0005_RS10185 or WP_000616577.1 or BCERE0005_RS01015 or WP_000277780.1
   MetaNetX MNXR81582

39. Lysophospholipase L1 (2-acylglycerophosphotidate, n-C14:0) (LPLIPAL1A140), EC 3.1.1.5
   1-tetradecanoyl-sn-glycerol 3-phosphate + H2O => Glycerol 3-phosphate + H+ + tetradecanoate (n-C14:0)  (cytosol)
   Genes: BCERE0005_RS22505 or BCERE0005_RS08595
   MetaNetX MNXR3270

40. glycerol-3-phosphate acyltransferase (C14:1) (G3PAT141), EC 2.3.1.15
   Glycerol 3-phosphate + cis-tetradec-7-enoyl-[acyl-carrier protein] (n-C14:1) => 1-tetradec-7-enoyl-sn-glycerol 3-phosphate + acyl carrier protein  (cytosol)
   Genes: (WP_000258974.1 or WP_000610871.1) or (BCERE0005_RS16580 and BCERE0005_RS17745)
   MetaNetX MNXR69066

41. 1-tetradec-7-enoyl-sn-glycerol 3-phosphate O-acyltransferase (n-C14:1) (AGPAT141), EC 2.3.1.51
   1-tetradec-7-enoyl-sn-glycerol 3-phosphate + cis-tetradec-7-enoyl-[acyl-carrier protein] (n-C14:1) => acyl carrier protein + 1,2-ditetradec-7-enoyl-sn-glycerol 3-phosphate  (cytosol)
   Genes: BCERE0005_RS01015 or WP_000277780.1 or BCERE0005_RS10185 or WP_000616577.1
   MetaNetX MNXR68313

42. CDP-diacylglycerol synthetase (n-C14:1) (DASYN141), EC 2.7.7.41
   CTP + H+ + 1,2-ditetradec-7-enoyl-sn-glycerol 3-phosphate => CDP-1,2-ditetradec-7-enoylglycerol + Diphosphate  (cytosol)
   Genes: BCERE0005_RS17900 or WP_000813592.1
   MetaNetX MNXR68649

43. Phosphatidylglycerol synthase (n-C14:1) (PGSA141), EC 2.7.8.5
   CDP-1,2-ditetradec-7-enoylglycerol + Glycerol 3-phosphate => CMP + H+ + Phosphatidylglycerophosphate (ditetradec-7-enoyl, n-C14:1)  (cytosol)
   Genes: WP_001052970.1 or BCERE0005_RS18095
   MetaNetX MNXR69694

44. phosphatidylglycerol phosphate phosphatase (n-C14:1) (PGPP141), EC 3.1.3.27
   H2O + Phosphatidylglycerophosphate (ditetradec-7-enoyl, n-C14:1) => Phosphatidylglycerol (ditetradec-7-enoyl, n-C14:1) + phosphate  (cytosol)
   Genes: WP_000665094.1 or (BCERE0005_RS22515 or BCERE0005_RS06120 or BCERE0005_RS10510)
   MetaNetX MNXR94244

45. Phosphatidylserine syntase (n-C14:1) (PSSA141), EC 2.7.8.8
   CDP-1,2-ditetradec-7-enoylglycerol + L-serine => CMP + H+ + phosphatidylserine (ditetradec-7-enoyl, n-C14:1)  (cytosol)
   Genes: BCERE0005_RS16010 or BCERE0005_RS04635 or BCERE0005_RS06765 or WP_033685785.1 or WP_000483080.1 or WP_000285417.1
   MetaNetX MNXR69814

46. Phosphatidylserine decarboxylase (n-C14:1) (PSD141), EC 4.1.1.65
   H+ + phosphatidylserine (ditetradec-7-enoyl, n-C14:1) => CO2 + phosphatidylethanolamine (ditetradec-7-enoyl, n-C14:1)  (cytosol)
   Genes: BCERE0005_RS20180
   MetaNetX MNXR94266

47. Lysophospholipase L1 (2-acylglycerophosphotidate, n-C14:1) (LPLIPAL1A141), EC 3.1.1.5
   1-tetradec-7-enoyl-sn-glycerol 3-phosphate + H2O => Glycerol 3-phosphate + H+ + tetradecenoate (n-C14:1)  (cytosol)
   Genes: BCERE0005_RS22505 or BCERE0005_RS08595
   MetaNetX MNXR69333

48. glycerol-3-phosphate acyltransferase (C16:0) (G3PAT160), EC 2.3.1.15
   Glycerol 3-phosphate + Palmitoyl-ACP (n-C16:0ACP) => 1-hexadecanoyl-sn-glycerol 3-phosphate + acyl carrier protein  (cytosol)
   Genes: (WP_000258974.1 or WP_000610871.1) or (BCERE0005_RS17745 and BCERE0005_RS16580)
   MetaNetX MNXR69067

49. palmitoyl-1-acylglycerol-3-phosphate O-acyltransferase (ACOAAGPAT160), EC 2.3.1.51
   1-hexadecanoyl-sn-glycerol 3-phosphate + Palmitoyl-CoA (n-C16:0CoA) => CoA + 1,2-dihexadecanoyl-sn-glycerol 3-phosphate  (cytosol)
   Genes: BCERE0005_RS01015 or WP_000277780.1 or BCERE0005_RS10185 or WP_000616577.1
   MetaNetX MNXR94332

50. CDP-diacylglycerol synthetase (n-C16:0) (DASYN160), EC 2.7.7.41
   CTP + H+ + 1,2-dihexadecanoyl-sn-glycerol 3-phosphate => CDP-1,2-dihexadecanoylglycerol + Diphosphate  (cytosol)
   Genes: WP_000813592.1 or BCERE0005_RS17900
   MetaNetX MNXR82153

51. Phosphatidylglycerol synthase (n-C16:0) (PGSA160), EC 2.7.8.5
   CDP-1,2-dihexadecanoylglycerol + Glycerol 3-phosphate => CMP + H+ + Phosphatidylglycerophosphate (dihexadecanoyl, n-C16:0)  (cytosol)
   Genes: BCERE0005_RS18095 or WP_001052970.1
   MetaNetX MNXR69695

52. phosphatidylglycerol phosphate phosphatase (n-C16:0) (PGPP160), EC 3.1.3.27
   H2O + Phosphatidylglycerophosphate (dihexadecanoyl, n-C16:0) => Phosphatidylglycerol (dihexadecanoyl, n-C16:0) + phosphate  (cytosol)
   Genes: WP_000665094.1 or (BCERE0005_RS22515 or BCERE0005_RS10510 or BCERE0005_RS06120)
   MetaNetX MNXR69683

53. Phosphatidylserine syntase (n-C16:0) (PSSA160), EC 2.7.8.8
   CDP-1,2-dihexadecanoylglycerol + L-serine => CMP + H+ + phosphatidylserine (dihexadecanoyl, n-C16:0)  (cytosol)
   Genes: WP_000483080.1 or WP_000285417.1 or WP_033685785.1 or BCERE0005_RS06765 or BCERE0005_RS04635 or BCERE0005_RS16010
   MetaNetX MNXR69815

54. Phosphatidylserine decarboxylase (n-C16:0) (PSD160), EC 4.1.1.65
   H+ + phosphatidylserine (dihexadecanoyl, n-C16:0) => CO2 + phosphatidylethanolamine (dihexadecanoyl, n-C16:0)  (cytosol)
   Genes: BCERE0005_RS20180
   MetaNetX MNXR69804

55. 1-hexadecanoyl-sn-glycerol 3-phosphate O-acyltransferase (n-C16:0) (AGPAT160), EC 2.3.1.51
   1-hexadecanoyl-sn-glycerol 3-phosphate + Palmitoyl-ACP (n-C16:0ACP) => acyl carrier protein + 1,2-dihexadecanoyl-sn-glycerol 3-phosphate  (cytosol)
   Genes: BCERE0005_RS10185 or WP_000616577.1 or WP_000277780.1 or BCERE0005_RS01015
   MetaNetX MNXR81583

56. Lysophospholipase L1 (2-acylglycerophosphotidate, n-C16:0) (LPLIPAL1A160), EC 3.1.1.5
   1-hexadecanoyl-sn-glycerol 3-phosphate + H2O => Glycerol 3-phosphate + H+ + Hexadecanoate (n-C16:0)  (cytosol)
   Genes: BCERE0005_RS22505 or BCERE0005_RS08595
   MetaNetX MNXR69334

57. glycerol-3-phosphate acyltransferase (C16:1) (G3PAT161), EC 2.3.1.15
   Glycerol 3-phosphate + cis-hexadec-9-enoyl-[acyl-carrier protein] (n-C16:1) => 1-hexadec-9-enoyl-sn-glycerol 3-phosphate + acyl carrier protein  (cytosol)
   Genes: (WP_000258974.1 or WP_000610871.1) or (BCERE0005_RS16580 and BCERE0005_RS17745)
   MetaNetX MNXR82925

58. 1-hexadec-7-enoyl-sn-glycerol 3-phosphate O-acyltransferase (n-C16:1) (AGPAT161), EC 2.3.1.51
   1-hexadec-9-enoyl-sn-glycerol 3-phosphate + cis-hexadec-9-enoyl-[acyl-carrier protein] (n-C16:1) => acyl carrier protein + 1,2-dihexadec-9-enoyl-sn-glycerol 3-phosphate  (cytosol)
   Genes: BCERE0005_RS10185 or WP_000616577.1 or WP_000277780.1 or BCERE0005_RS01015
   MetaNetX MNXR81585

59. CDP-diacylglycerol synthetase (n-C16:1) (DASYN161), EC 2.7.7.41
   CTP + H+ + 1,2-dihexadec-9-enoyl-sn-glycerol 3-phosphate => CDP-1,2-dihexadec-9-enoylglycerol + Diphosphate  (cytosol)
   Genes: BCERE0005_RS17900 or WP_000813592.1
   MetaNetX MNXR68652

60. Phosphatidylglycerol synthase (n-C16:1) (PGSA161), EC 2.7.8.5
   CDP-1,2-dihexadec-9-enoylglycerol + Glycerol 3-phosphate => CMP + H+ + Phosphatidylglycerophosphate (dihexadec-9-enoyl, n-C16:1)  (cytosol)
   Genes: BCERE0005_RS18095 or WP_001052970.1
   MetaNetX MNXR69697

61. phosphatidylglycerol phosphate phosphatase (n-C16:1) (PGPP161), EC 3.1.3.27
   H2O + Phosphatidylglycerophosphate (dihexadec-9-enoyl, n-C16:1) => Phosphatidylglycerol (dihexadec-9-enoyl, n-C16:1) + phosphate  (cytosol)
   Genes: WP_000665094.1 or (BCERE0005_RS22515 or BCERE0005_RS10510 or BCERE0005_RS06120)
   MetaNetX MNXR69685

62. Phosphatidylserine syntase (n-C16:1) (PSSA161), EC 2.7.8.8
   CDP-1,2-dihexadec-9-enoylglycerol + L-serine => CMP + H+ + phosphatidylserine (dihexadec-9-enoyl, n-C16:1)  (cytosol)
   Genes: BCERE0005_RS04635 or BCERE0005_RS16010 or BCERE0005_RS06765 or WP_033685785.1 or WP_000483080.1 or WP_000285417.1
   MetaNetX MNXR69816

63. Phosphatidylserine decarboxylase (n-C16:1) (PSD161), EC 4.1.1.65
   H+ + phosphatidylserine (dihexadec-9-enoyl, n-C16:1) => CO2 + phosphatidylethanolamine (dihexadec-9enoyl, n-C16:1)  (cytosol)
   Genes: BCERE0005_RS20180
   MetaNetX MNXR84036

64. Lysophospholipase L1 (2-acylglycerophosphotidate, n-C16:1) (LPLIPAL1A161), EC 3.1.1.5
   1-hexadec-9-enoyl-sn-glycerol 3-phosphate + H2O => Glycerol 3-phosphate + H+ + Hexadecenoate (n-C16:1)  (cytosol)
   Genes: BCERE0005_RS22505 or BCERE0005_RS08595
   MetaNetX MNXR80380

65. glycerol-3-phosphate acyltransferase (C18:0) (G3PAT180), EC 2.3.1.15
   Glycerol 3-phosphate + Octadecanoyl-ACP (n-C18:0ACP) => 1-octadecanoyl-sn-glycerol 3-phosphate + acyl carrier protein  (cytosol)
   Genes: (WP_000610871.1 or WP_000258974.1) or (BCERE0005_RS16580 and BCERE0005_RS17745)
   MetaNetX MNXR82926

66. stearoyl-1-acylglycerol-3-phosphate O-acyltransferase (ACOAAGPAT180), EC 2.3.1.51
   1-octadecanoyl-sn-glycerol 3-phosphate + Stearoyl-CoA (n-C18:0CoA) => CoA + 1,2-dioctadecanoyl-sn-glycerol 3-phosphate  (cytosol)
   Genes: WP_000616577.1 or BCERE0005_RS10185 or WP_000277780.1 or BCERE0005_RS01015
   MetaNetX MNXR94334

67. CDP-diacylglycerol synthetase (n-C18:0) (DASYN180), EC 2.7.7.41
   CTP + H+ + 1,2-dioctadecanoyl-sn-glycerol 3-phosphate => CDP-1,2-dioctadecanoylglycerol + Diphosphate  (cytosol)
   Genes: BCERE0005_RS17900 or WP_000813592.1
   MetaNetX MNXR82154

68. Phosphatidylglycerol synthase (n-C18:0) (PGSA180), EC 2.7.8.5
   CDP-1,2-dioctadecanoylglycerol + Glycerol 3-phosphate => CMP + H+ + Phosphatidylglycerophosphate (dioctadecanoyl, n-C18:0)  (cytosol)
   Genes: BCERE0005_RS18095 or WP_001052970.1
   MetaNetX MNXR69698

69. phosphatidylglycerol phosphate phosphatase (n-C18:0) (PGPP180), EC 3.1.3.27
   H2O + Phosphatidylglycerophosphate (dioctadecanoyl, n-C18:0) => Phosphatidylglycerol (dioctadecanoyl, n-C18:0) + phosphate  (cytosol)
   Genes: WP_000665094.1 or (BCERE0005_RS22515 or BCERE0005_RS06120 or BCERE0005_RS10510)
   MetaNetX MNXR69686

70. Phosphatidylserine syntase (n-C18:0) (PSSA180), EC 2.7.8.8
   CDP-1,2-dioctadecanoylglycerol + L-serine => CMP + H+ + phosphatidylserine (dioctadecanoyl, n-C18:0)  (cytosol)
   Genes: WP_033685785.1 or BCERE0005_RS06765 or WP_000483080.1 or WP_000285417.1 or BCERE0005_RS04635 or BCERE0005_RS16010
   MetaNetX MNXR69817

71. Phosphatidylserine decarboxylase (n-C18:0) (PSD180), EC 4.1.1.65
   H+ + phosphatidylserine (dioctadecanoyl, n-C18:0) => CO2 + phosphatidylethanolamine (dioctadecanoyl, n-C18:0)  (cytosol)
   Genes: BCERE0005_RS20180
   MetaNetX MNXR69806

72. 1-octadecanoyl-sn-glycerol 3-phosphate O-acyltransferase (n-C18:0) (AGPAT180), EC 2.3.1.51
   1-octadecanoyl-sn-glycerol 3-phosphate + Octadecanoyl-ACP (n-C18:0ACP) => acyl carrier protein + 1,2-dioctadecanoyl-sn-glycerol 3-phosphate  (cytosol)
   Genes: WP_000616577.1 or BCERE0005_RS10185 or WP_000277780.1 or BCERE0005_RS01015
   MetaNetX MNXR81586

73. Lysophospholipase L1 (2-acylglycerophosphotidate, n-C18:0) (LPLIPAL1A180), EC 3.1.1.5
   1-octadecanoyl-sn-glycerol 3-phosphate + H2O => Glycerol 3-phosphate + H+ + octadecanoate (n-C18:0)  (cytosol)
   Genes: BCERE0005_RS08595 or BCERE0005_RS22505
   MetaNetX MNXR69336

74. glycerol-3-phosphate acyltransferase (C18:1) (G3PAT181), EC 2.3.1.15
   Glycerol 3-phosphate + cis-octadec-11-enoyl-[acyl-carrier protein] (n-C18:1) => 1-octadec-11-enoyl-sn-glycerol 3-phosphate + acyl carrier protein  (cytosol)
   Genes: (WP_000258974.1 or WP_000610871.1) or (BCERE0005_RS16580 and BCERE0005_RS17745)
   MetaNetX MNXR82928

75. 1-octadec-7-enoyl-sn-glycerol 3-phosphate O-acyltransferase (n-C18:1) (AGPAT181), EC 2.3.1.51
   1-octadec-11-enoyl-sn-glycerol 3-phosphate + cis-octadec-11-enoyl-[acyl-carrier protein] (n-C18:1) => acyl carrier protein + 1,2-dioctadec-11-enoyl-sn-glycerol 3-phosphate  (cytosol)
   Genes: BCERE0005_RS01015 or WP_000277780.1 or BCERE0005_RS10185 or WP_000616577.1
   MetaNetX MNXR81588

76. CDP-diacylglycerol synthetase (n-C18:1) (DASYN181), EC 2.7.7.41
   CTP + H+ + 1,2-dioctadec-11-enoyl-sn-glycerol 3-phosphate => CDP-1,2-dioctadec-11-enoylglycerol + Diphosphate  (cytosol)
   Genes: BCERE0005_RS17900 or WP_000813592.1
   MetaNetX MNXR68654

77. Phosphatidylglycerol synthase (n-C18:1) (PGSA181), EC 2.7.8.5
   CDP-1,2-dioctadec-11-enoylglycerol + Glycerol 3-phosphate => CMP + H+ + Phosphatidylglycerophosphate (dioctadec-11-enoyl, n-C18:1)  (cytosol)
   Genes: BCERE0005_RS18095 or WP_001052970.1
   MetaNetX MNXR69699

78. phosphatidylglycerol phosphate phosphatase (n-C18:1) (PGPP181), EC 3.1.3.27
   H2O + Phosphatidylglycerophosphate (dioctadec-11-enoyl, n-C18:1) => Phosphatidylglycerol (dioctadec-11-enoyl, n-C18:1) + phosphate  (cytosol)
   Genes: WP_000665094.1 or (BCERE0005_RS22515 or BCERE0005_RS06120 or BCERE0005_RS10510)
   MetaNetX MNXR69687

79. Phosphatidylserine syntase (n-C18:1) (PSSA181), EC 2.7.8.8
   CDP-1,2-dioctadec-11-enoylglycerol + L-serine => CMP + H+ + phosphatidylserine (dioctadec-11-enoyl, n-C18:1)  (cytosol)
   Genes: BCERE0005_RS06765 or WP_033685785.1 or WP_000483080.1 or WP_000285417.1 or BCERE0005_RS04635 or BCERE0005_RS16010
   MetaNetX MNXR69818

80. Phosphatidylserine decarboxylase (n-C18:1) (PSD181), EC 4.1.1.65
   H+ + phosphatidylserine (dioctadec-11-enoyl, n-C18:1) => CO2 + phosphatidylethanolamine (dioctadec-11-enoyl, n-C18:1)  (cytosol)
   Genes: BCERE0005_RS20180
   MetaNetX MNXR69807

81. Lysophospholipase L1 (2-acylglycerophosphotidate, n-C18:1) (LPLIPAL1A181), EC 3.1.1.5
   1-octadec-11-enoyl-sn-glycerol 3-phosphate + H2O => Glycerol 3-phosphate + H+ + octadecenoate (n-C18:1)  (cytosol)
   Genes: BCERE0005_RS08595 or BCERE0005_RS22505
   MetaNetX MNXR69337

82. anteisopentadecanoyl-glycerol-3-phosphate O-acyltransferase (G3PATAI15), EC 2.3.1.15
   fa4coa,Anteiso-C15:0 CoA Anteisopentadecanoyl-CoA + Glycerol 3-phosphate + H+ => 1-anteisopentadecanoyl-sn-glycerol 3-phosphate (12-methyl-tetradecanoyl, anteiso-C15) + CoA  (cytosol)
   Genes: (WP_000610871.1 or WP_000258974.1) or (BCERE0005_RS16580 and BCERE0005_RS17745)
   MetaNetX MNXR28666

83. anteisopentadecanoyl-1-acylglycerol-3-phosphate O-acyltransferase (ACOAAGPATAI15), EC 2.3.1.51
   1-anteisopentadecanoyl-sn-glycerol 3-phosphate (12-methyl-tetradecanoyl, anteiso-C15) + fa4coa,Anteiso-C15:0 CoA Anteisopentadecanoyl-CoA => CoA + H+ + 1,2-dianteisopentadecanoyl-sn-glycerol 3-phosphate (12-methyl-tetradecanoyl, anteiso-C15)  (cytosol)
   Genes: WP_000616577.1 or BCERE0005_RS10185 or WP_000277780.1 or BCERE0005_RS01015
   MetaNetX MNXR28675

84. anteisopentadecanoyl-phosphatidate cytidylyltransferase (DASYNAI15), EC 2.7.7.41
   CTP + H+ + 1,2-dianteisopentadecanoyl-sn-glycerol 3-phosphate (12-methyl-tetradecanoyl, anteiso-C15) => CDP-1,2-dianteisopentadecanoylglycerol (12-methyl-tetradecanoyl, anteiso-C15) + Diphosphate  (cytosol)
   Genes: BCERE0005_RS17900 or WP_000813592.1
   MetaNetX MNXR80505

85. anteisopentadecanoyl-CDPdiacylglycerolsn-glycerol-3-phosphate 3-phosphatidyltransferase (PGSAAI15), EC 2.7.8.5
   CDP-1,2-dianteisopentadecanoylglycerol (12-methyl-tetradecanoyl, anteiso-C15) + Glycerol 3-phosphate => CMP + H+ + Phosphatidylglycerophosphate (12-methyl-tetradecanoyl, anteiso-C15)  (cytosol)
   Genes: BCERE0005_RS18095 or WP_001052970.1
   MetaNetX MNXR28720

86. anteisopentadecanoyl-Phosphatidylglycerophosphate phosphohydrolase (PGPPAI15), EC 3.1.3.27
   H2O + Phosphatidylglycerophosphate (12-methyl-tetradecanoyl, anteiso-C15) => Phosphatidylglycerol (12-methyl-tetradecanoyl, anteiso-C15) + phosphate  (cytosol)
   Genes: WP_000665094.1 or (BCERE0005_RS06120 or BCERE0005_RS10510 or BCERE0005_RS22515)
   MetaNetX MNXR28726

87. anteisopentadecanoyl-CDPdiacylglycerol-serine O-phosphatidyltransferase (PSSAAI15), EC 2.7.8.8
   CDP-1,2-dianteisopentadecanoylglycerol (12-methyl-tetradecanoyl, anteiso-C15) + L-serine => CMP + H+ + Phosphatidylserine (12-methyl-tetradecanoyl, anteiso-C15)  (cytosol)
   Genes: BCERE0005_RS04635 or BCERE0005_RS16010 or WP_000285417.1 or WP_000483080.1 or WP_033685785.1 or BCERE0005_RS06765
   MetaNetX MNXR28687

88. anteisopentadecanoyl-phosphatidylserine decarboxylase (PSDAI15), EC 4.1.1.65
   H+ + Phosphatidylserine (12-methyl-tetradecanoyl, anteiso-C15) => CO2 + Phosphatidylethanolamine (12-methyl-tetradecanoyl, anteiso-C15)  (cytosol)
   Genes: BCERE0005_RS20180
   MetaNetX MNXR28693

89. anteisoheptadecanoyl-glycerol-3-phosphate O-acyltransferase (G3PATAI17), EC 2.3.1.15
   fa12coa,Anteiso-C17:0 CoA Anteisoheptadecanoyl-CoA + Glycerol 3-phosphate => 1-anteisoheptadecanoyl-sn-glycerol 3-phosphate (14-methyl-hexadecanoyl, anteiso-C17) + CoA  (cytosol)
   Genes: (WP_000258974.1 or WP_000610871.1) or (BCERE0005_RS17745 and BCERE0005_RS16580)
   MetaNetX MNXR28663

90. anteisoheptadecanoyl-1-acylglycerol-3-phosphate O-acyltransferase (ACOAAGPATAI17), EC 2.3.1.51
   1-anteisoheptadecanoyl-sn-glycerol 3-phosphate (14-methyl-hexadecanoyl, anteiso-C17) + fa12coa,Anteiso-C17:0 CoA Anteisoheptadecanoyl-CoA => CoA + 1,2-dianteisoheptadecanoyl-sn-glycerol 3-phosphate (14-methyl-hexadecanoyl, anteiso-C17)  (cytosol)
   Genes: WP_000616577.1 or BCERE0005_RS10185 or WP_000277780.1 or BCERE0005_RS01015
   MetaNetX MNXR28671

91. anteisoheptadecanoyl-phosphatidate cytidylyltransferase (DASYNAI17), EC 2.7.7.41
   CTP + H+ + 1,2-dianteisoheptadecanoyl-sn-glycerol 3-phosphate (14-methyl-hexadecanoyl, anteiso-C17) => CDP-1,2-dianteisoheptadecanoylglycerol (14-methyl-hexadecanoyl, anteiso-C17) + Diphosphate  (cytosol)
   Genes: BCERE0005_RS17900 or WP_000813592.1
   MetaNetX MNXR80502

92. anteisoheptadecanoyl-CDPdiacylglycerolsn-glycerol-3-phosphate 3-phosphatidyltransferase (PGSAAI17), EC 2.7.8.5
   CDP-1,2-dianteisoheptadecanoylglycerol (14-methyl-hexadecanoyl, anteiso-C17) + Glycerol 3-phosphate => CMP + H+ + Phosphatidylglycerophosphate (14-methyl-hexadecanoyl, anteiso-C17)  (cytosol)
   Genes: WP_001052970.1 or BCERE0005_RS18095
   MetaNetX MNXR28717

93. anteisoheptadecanoyl-Phosphatidylglycerophosphate phosphohydrolase (PGPPAI17), EC 3.1.3.27
   H2O + Phosphatidylglycerophosphate (14-methyl-hexadecanoyl, anteiso-C17) => Phosphatidylglycerol (14-methyl-hexadecanoyl, anteiso-C17) + phosphate  (cytosol)
   Genes: WP_000665094.1 or (BCERE0005_RS10510 or BCERE0005_RS06120 or BCERE0005_RS22515)
   MetaNetX MNXR28723

94. anteisoheptadecanoyl-CDPdiacylglycerol-serine O-phosphatidyltransferase (PSSAAI17), EC 2.7.8.8
   CDP-1,2-dianteisoheptadecanoylglycerol (14-methyl-hexadecanoyl, anteiso-C17) + L-serine => CMP + H+ + Phosphatidylserine (14-methyl-hexadecanoyl, anteiso-C17)  (cytosol)
   Genes: BCERE0005_RS06765 or WP_033685785.1 or WP_000483080.1 or WP_000285417.1 or BCERE0005_RS04635 or BCERE0005_RS16010
   MetaNetX MNXR28684

95. anteisoheptadecanoyl-phosphatidylserine decarboxylase (PSDAI17), EC 4.1.1.65
   H+ + Phosphatidylserine (14-methyl-hexadecanoyl, anteiso-C17) => CO2 + Phosphatidylethanolamine (14-methyl-hexadecanoyl, anteiso-C17)  (cytosol)
   Genes: BCERE0005_RS20180
   MetaNetX MNXR28690

96. isotetradecanoyl-glycerol-3-phosphate O-acyltransferase (G3PATI14), EC 2.3.1.15
   Glycerol 3-phosphate + H+ + fa1coa,Iso-C14:0 CoA Isotetradecanoyl-CoA => 1-isotetradecanoyl-sn-glycerol 3-phosphate (12-methyl-tridecanoyl, iso-C14) + CoA  (cytosol)
   Genes: (WP_000610871.1 or WP_000258974.1) or (BCERE0005_RS16580 and BCERE0005_RS17745)
   MetaNetX MNXR28664

97. isotetradecanoyl-1-acylglycerol-3-phosphate O-acyltransferase (ACOAAGPATI14), EC 2.3.1.51
   1-isotetradecanoyl-sn-glycerol 3-phosphate (12-methyl-tridecanoyl, iso-C14) + fa1coa,Iso-C14:0 CoA Isotetradecanoyl-CoA => CoA + H+ + 1,2-diisotetradecanoyl-sn-glycerol 3-phosphate (12-methyl-tridecanoyl, iso-C14)  (cytosol)
   Genes: WP_000616577.1 or BCERE0005_RS10185 or WP_000277780.1 or BCERE0005_RS01015
   MetaNetX MNXR28673